One subsystem of v4.1.2 (JBiaggi/GECKO), a genome-scale metabolic model of Yarrowia lipolytica: 28 reactions and 15 genes.

1. D-sorbitol dehydrogenase (D-fructose producing), EC 1.1.1.14
   4.23064 prot_Q6C648 + D-glucitol + NAD → D-fructose + H+ + NADH  (cytoplasm)
   Genes: YALI0E12463g
   KEGG R00875
   Note: Reaction included due to orthology and bidirectional BLAST with S. cerevisiae gene, added by getModelFromHomology

2. hexokinase (D-fructose:ATP), EC 2.7.1.1
   0.26384 prot_F2Z672 + ATP + D-fructose → ADP + D-fructose 6-phosphate + H+  (cytoplasm)
   Genes: YALI0B22308g
   KEGG R00760
   Note: Reaction included due to bidirectional BLAST with S. cerevisiae gene, added by getModelFromHomology

3. 6-phosphofructo-2-kinase, EC 2.7.1.105
   0.477621 prot_Q6C045 + ATP + D-fructose 6-phosphate → ADP + beta-D-fructose 2,6-bisphosphate + H+  (cytoplasm)
   Genes: YALI0F27885g
   Note: Reaction included due to orthology and bidirectional BLAST with S. cerevisiae gene, added by getModelFromHomology

4. fructose-2,6-bisphosphate 2-phosphatase, EC 3.1.3.46
   4.52472 prot_Q6C5J2 + beta-D-fructose 2,6-bisphosphate + H2O → D-fructose 6-phosphate + phosphate  (cytoplasm)
   Genes: YALI0E17633g
   KEGG R00763
   Note: Reaction included due to orthology and bidirectional BLAST with S. cerevisiae gene, added by getModelFromHomology

5. mannose-6-phosphate isomerase (reversible), EC 5.3.1.8
   0.0898306 prot_Q6CE59 + D-fructose 6-phosphate → D-mannose 6-phosphate  (cytoplasm)
   Genes: YALI0B18348g
   KEGG R00772
   Note: Reaction included due to orthology and bidirectional BLAST with S. cerevisiae gene, added by getModelFromHomology

6. mannose-6-phosphate isomerase, EC 5.3.1.8
   0.566678 prot_Q6CE59 + D-mannose 6-phosphate → D-fructose 6-phosphate  (cytoplasm)
   Genes: YALI0B18348g
   KEGG R00772
   Note: Reaction included due to orthology and bidirectional BLAST with S. cerevisiae gene, added by getModelFromHomology

7. phosphofructokinase, EC 2.7.1.11
   0.0807291 prot_P59680 + ATP + D-fructose 6-phosphate → ADP + D-fructose 1,6-bisphosphate + H+  (cytoplasm)
   Genes: YALI0D16357g and YALI0D16357g
   Evidence: PMID 3007939
   KEGG R00756
   Note: Reaction included due to bidirectional BLAST with S. cerevisiae gene, added by getModelFromHomology

8. fructose-bisphosphatase, EC 3.1.3.11
   2.08039 prot_Q6CGV1 + D-fructose 1,6-bisphosphate + H2O → D-fructose 6-phosphate + phosphate  (cytoplasm)
   Genes: YALI0A15972g
   KEGG R00762
   Note: Reaction included due to orthology and bidirectional BLAST with S. cerevisiae gene, added by getModelFromHomology

9. fructose-bisphosphate aldolase, EC 4.1.2.13
   0.172102 prot_Q6C4K5 + D-fructose 1,6-bisphosphate → dihydroxyacetone phosphate + glyceraldehyde 3-phosphate  (cytoplasm)
   Genes: YALI0E26004g
   Evidence: PMID 8435847
   Note: Reaction included due to orthology and bidirectional BLAST with S. cerevisiae gene, added by getModelFromHomology

10. D-fructose 1-phosphate D-glyceraldehyde-3-phosphate-lyase (reversible), EC 4.1.2.13
   1.11824 prot_Q6C4K5 + D-glyceraldehyde + dihydroxyacetone phosphate → D-fructose 1-phosphate  (cytoplasm)
   Genes: YALI0E26004g
   KEGG R02568
   Note: Reaction included due to orthology and bidirectional BLAST with S. cerevisiae gene, added by getModelFromHomology

11. D-fructose 1-phosphate D-glyceraldehyde-3-phosphate-lyase, EC 4.1.2.13
   1.35305 prot_Q6C4K5 + D-fructose 1-phosphate → D-glyceraldehyde + dihydroxyacetone phosphate  (cytoplasm)
   Genes: YALI0E26004g
   KEGG R02568
   Note: Reaction included due to orthology and bidirectional BLAST with S. cerevisiae gene, added by getModelFromHomology

12. fructose-bisphosphate aldolase (reversible), EC 4.1.2.13
   0.77654 prot_Q6C4K5 + dihydroxyacetone phosphate + glyceraldehyde 3-phosphate → D-fructose 1,6-bisphosphate  (cytoplasm)
   Genes: YALI0E26004g
   Evidence: PMID 8435847
   Note: Reaction included due to orthology and bidirectional BLAST with S. cerevisiae gene, added by getModelFromHomology

13. sedoheptulose 1,7-bisphosphate D-glyceraldehyde-3-phosphate-lyase (reversible), EC 4.1.2.13
   1.80982 prot_Q6C4K5 + D-erythrose 4-phosphate + dihydroxyacetone phosphate → sedoheptulose 1,7-bisphosphate  (cytoplasm)
   Genes: YALI0E26004g
   KEGG R01829
   Note: Reaction included due to orthology and bidirectional BLAST with S. cerevisiae gene, added by getModelFromHomology

14. sedoheptulose 1,7-bisphosphate D-glyceraldehyde-3-phosphate-lyase, EC 4.1.2.13
   1.25718 prot_Q6C4K5 + sedoheptulose 1,7-bisphosphate → D-erythrose 4-phosphate + dihydroxyacetone phosphate  (cytoplasm)
   Genes: YALI0E26004g
   KEGG R01829
   Note: Reaction included due to orthology and bidirectional BLAST with S. cerevisiae gene, added by getModelFromHomology

15. triose-phosphate isomerase, EC 5.3.1.1
   0.0148944 prot_Q6C2T9 + dihydroxyacetone phosphate → glyceraldehyde 3-phosphate  (cytoplasm)
   Genes: YALI0F05214g
   Evidence: PMID 6759603
   Note: Reaction included due to orthology and bidirectional BLAST with S. cerevisiae gene, added by getModelFromHomology

16. triose-phosphate isomerase (reversible), EC 5.3.1.1
   0.182849 prot_Q6C2T9 + glyceraldehyde 3-phosphate → dihydroxyacetone phosphate  (cytoplasm)
   Genes: YALI0F05214g
   Evidence: PMID 6759603
   Note: Reaction included due to orthology and bidirectional BLAST with S. cerevisiae gene, added by getModelFromHomology

17. phosphomannomutase (reversible), EC 5.4.2.8
   0.100128 prot_Q6C985 + D-mannose 6-phosphate → D-mannose 1-phosphate  (cytoplasm)
   Genes: YALI0D13112g
   KEGG R01818
   Note: Reaction included due to bidirectional BLAST with S. cerevisiae gene, added by getModelFromHomology

18. mannose-1-phosphate guanylyltransferase, EC 2.7.7.13
   0.760472 prot_Q6CCU3 + D-mannose 1-phosphate + GTP + H+ → diphosphate + GDP-alpha-D-mannose  (cytoplasm)
   Genes: YALI0C06490g
   KEGG R00885
   Note: Reaction included due to orthology and bidirectional BLAST with S. cerevisiae gene, added by getModelFromHomology

19. phosphomannomutase, EC 5.4.2.8
   0.092998 prot_Q6C985 + D-mannose 1-phosphate → D-mannose 6-phosphate  (cytoplasm)
   Genes: YALI0D13112g
   KEGG R01818
   Note: Reaction included due to bidirectional BLAST with S. cerevisiae gene, added by getModelFromHomology

20. mannitol dehydrogenase (reversible), EC 1.1.1.138
   0.122083 prot_Q6CEE9 + D-fructose + H+ + NADPH → D-mannitol + NADP(+)  (cytoplasm)
   Genes: YALI0B16192g
   Note: Reaction curated by previous model reconstruction (iNL895, iYL619_PCP, etc.)

21. mannitol dehydrogenase, EC 1.1.1.138
   D-mannitol + 0.461302 prot_Q6CEE9 + NADP(+) → D-fructose + H+ + NADPH  (cytoplasm)
   Genes: YALI0B16192g
   Note: Reaction curated by previous model reconstruction (iNL895, iYL619_PCP, etc.)

22. dihydroxyacetone kinase, EC 2.7.1.28, 2.7.1.29
   0.389594 prot_Q6C564 + ATP + glycerone → ADP + dihydroxyacetone phosphate + H+  (cytoplasm)
   Genes: YALI0E20691g
   KEGG R01011
   Note: Reaction included due to bidirectional BLAST with S. cerevisiae gene, added by getModelFromHomology

23. dihydroxyacetone kinase, EC 2.7.1.28, 2.7.1.29
   7.64262 prot_Q6C2B3 + ATP + glycerone → ADP + dihydroxyacetone phosphate + H+  (cytoplasm)
   Genes: YALI0F09273g
   KEGG R01011
   Note: Reaction included due to bidirectional BLAST with S. cerevisiae gene, added by getModelFromHomology

24. hexokinase (D-glucose:ATP), EC 2.7.1.1, 2.7.1.2
   9.84265 prot_F2Z672 + ATP + D-glucose → ADP + D-glucose 6-phosphate + H+  (cytoplasm)
   Genes: YALI0B22308g
   Evidence: PMID 6394965
   KEGG R00299
   Note: Reaction included due to bidirectional BLAST with S. cerevisiae gene, added by getModelFromHomology

25. hexokinase (D-glucose:ATP), EC 2.7.1.1, 2.7.1.2
   8.06771 prot_Q6C5S9 + ATP + D-glucose → ADP + D-glucose 6-phosphate + H+  (cytoplasm)
   Genes: YALI0E15488g
   Evidence: PMID 6394965
   KEGG R00299
   Note: Reaction included due to bidirectional BLAST with S. cerevisiae gene, added by getModelFromHomology

26. hexokinase (D-mannose:ATP), EC 2.7.1.1
   0.26384 prot_F2Z672 + ATP + D-mannose → ADP + D-mannose 6-phosphate + H+  (cytoplasm)
   Genes: YALI0B22308g
   KEGG R01326
   Note: Reaction included due to bidirectional BLAST with S. cerevisiae gene, added by getModelFromHomology

27. L-sorbitol dehydrogenase (L-sorbose-producing), EC 1.1.1.14
   4.23064 prot_Q6C648 + L-glucitol + NAD → H+ + L-sorbose + NADH  (cytoplasm)
   Genes: YALI0E12463g
   Note: Reaction included due to orthology and bidirectional BLAST with S. cerevisiae gene, added by getModelFromHomology

28. phosphofructokinase (s7p), EC 2.7.1.11
   0.0807291 prot_P59680 + ATP + sedoheptulose 7-phosphate → ADP + H+ + sedoheptulose 1,7-bisphosphate  (cytoplasm)
   Genes: YALI0D16357g and YALI0D16357g
   KEGG R01843
   Note: Reaction included due to bidirectional BLAST with S. cerevisiae gene, added by getModelFromHomology

Subsystem: Fructose and mannose metabolism